Nicotinate and nicotinamide metabolism - Halomonas sp. 'Soap Lake #7'
KEGG pathway haso00760
Organism: Halomonas sp. 'Soap Lake #7' (Prokaryotes > Bacteria > other Gammaproteobacteria > Halomonas)
Genes are placed on KEGG's reference pathway by orthology. The organism may not use every step.
Only part of this genome's gene assignments is listed here.
Class: Metabolism > Metabolism of cofactors and vitamins

Nicotinate degradation, nicotinate => fumarate (module M00622, complete in this genome):
Step 1: Nicotinate => 6-Hydroxynicotinate. Nicotinate + H2O + 2 Ferricytochrome <=> 6-Hydroxynicotinate + 2 Ferrocytochrome + 2 H+ (R09473, EC 1.17.2.1). Catalysed by nicotinate dehydrogenase subunit A: B2G49_16080; nicotinate dehydrogenase subunit B: B2G49_16075, B2G49_16110.
Step 2: 6-Hydroxynicotinate => 2,5-Dihydroxypyridine. 6-Hydroxynicotinate + NADH + Oxygen + H+ <=> 2,5-Dihydroxypyridine + NAD+ + CO2 + H2O (R08764, EC 1.14.13.114). Catalysed by 6-hydroxynicotinate 3-monooxygenase: B2G49_16085.
Step 3: 2,5-Dihydroxypyridine => N-Formylmaleamic acid. 2,5-Dihydroxypyridine + Oxygen <=> N-Formylmaleamic acid (R09125, EC 1.13.11.9). Catalysed by 2,5-dihydroxypyridine 5,6-dioxygenase: B2G49_16060.
Step 4: N-Formylmaleamic acid => Maleamate. N-Formylmaleamic acid + H2O <=> Maleamate + Formate (R09126, EC 3.5.1.106). Catalysed by N-formylmaleamate deformylase: B2G49_16090.
Step 5: Maleamate => Maleic acid. Maleic acid + Ammonia <=> Maleamate + H2O (R03540, EC 3.5.1.107). Catalysed by maleamate amidohydrolase: B2G49_16100.
Step 6: Maleic acid <=> Fumarate (R01087, EC 5.2.1.1). Catalysed by maleate isomerase: B2G49_16095.

NAD biosynthesis, aspartate => quinolinate => NAD (module M00115, complete in this genome):
Step 1: L-Aspartate => Iminoaspartate. L-Aspartate + Oxygen <=> Iminoaspartate + Hydrogen peroxide (R00481, EC 1.4.3.16). Catalysed by L-aspartate oxidase: B2G49_10320.
Step 2: Iminoaspartate => Quinolinate. Quinolinate + 2 H2O + Orthophosphate <=> Iminoaspartate + Glycerone phosphate (R04292, EC 2.5.1.72). Catalysed by quinolinate synthase: B2G49_00070.
Step 3: Quinolinate => Nicotinate D-ribonucleotide. Nicotinate D-ribonucleotide + Diphosphate + CO2 <=> Quinolinate + 5-Phospho-alpha-D-ribose 1-diphosphate (R03348, EC 2.4.2.19). Catalysed by nicotinate-nucleotide pyrophosphorylase (carboxylating): B2G49_00140.
Step 4: Nicotinate D-ribonucleotide <=> Deamino-NAD+. ATP + Nicotinate D-ribonucleotide <=> Diphosphate + Deamino-NAD+ (R03005, EC 2.7.7.1, 2.7.7.18). Catalysed by nicotinate-nucleotide adenylyltransferase: B2G49_08815; bifunctional NMN adenylyltransferase/nudix hydrolase: B2G49_07070.
Step 5: Deamino-NAD+ => NAD+. ATP + Deamino-NAD+ + L-Glutamine + H2O <=> AMP + Diphosphate + NAD+ + L-Glutamate (R00257, EC 6.3.5.1). Catalysed by NAD+ synthase (glutamine-hydrolysing): B2G49_21115.

Further reactions:
Succinate semialdehyde => Succinate. Succinate semialdehyde + NAD+ + H2O <=> Succinate + NADH + H+ (R00713, EC 1.2.1.16). Catalysed by succinate-semialdehyde dehydrogenase / glutarate-semialdehyde dehydrogenase: B2G49_02435, gabD (B2G49_06560), gabD (B2G49_11395), gabD (B2G49_15415), gabD (B2G49_17240).
Succinate semialdehyde => Succinate. Succinate semialdehyde + NADP+ + H2O <=> Succinate + NADPH + H+ (R00714, EC 1.2.1.16, 1.2.1.79). Catalysed by succinate-semialdehyde dehydrogenase / glutarate-semialdehyde dehydrogenase: B2G49_02435, gabD.
Nicotinate D-ribonucleotide <=> Nicotinate. Nicotinate D-ribonucleotide + Diphosphate + ADP + Orthophosphate <=> Nicotinate + 5-Phospho-alpha-D-ribose 1-diphosphate + ATP + H2O + H+ (R01724, EC 6.3.4.21). Catalysed by nicotinate phosphoribosyltransferase: B2G49_11445.
Nicotinate D-ribonucleotide => Nicotinate D-ribonucleoside. Nicotinate D-ribonucleotide + H2O <=> Nicotinate D-ribonucleoside + Orthophosphate (R03346, EC 3.1.3.5). Catalysed by 5'/3'-nucleotidase: B2G49_12525.
Nicotinate D-ribonucleoside <=> Nicotinate. Nicotinate D-ribonucleoside + Orthophosphate <=> Nicotinate + alpha-D-Ribose 1-phosphate + H+ (R02295, EC 2.4.2.1). Catalysed by purine-nucleoside phosphorylase: B2G49_01960.
Deamino-NAD+ => Nicotinate D-ribonucleotide. Deamino-NAD+ + H2O <=> AMP + Nicotinate D-ribonucleotide (R03004, EC 3.6.1.22, 3.6.1.9). Catalysed by NAD+ diphosphatase: B2G49_07595; nucleoside triphosphate diphosphatase: B2G49_05710.
NAD+ => Nicotinamide D-ribonucleotide. NAD+ + H2O <=> AMP + Nicotinamide D-ribonucleotide (R00103, EC 3.6.1.22, 3.6.1.9). Catalysed by NAD+ diphosphatase: B2G49_07595; nucleoside triphosphate diphosphatase: B2G49_05710.
Nicotinamide D-ribonucleotide <=> NAD+. ATP + Nicotinamide D-ribonucleotide <=> Diphosphate + NAD+ (R00137, EC 2.7.7.1, 2.7.7.18). Catalysed by nicotinate-nucleotide adenylyltransferase: B2G49_08815; bifunctional NMN adenylyltransferase/nudix hydrolase: B2G49_07070.
NAD+ => NADP+. ATP + NAD+ <=> ADP + NADP+ (R00104, EC 2.7.1.23). Catalysed by NAD+ kinase: B2G49_09805.
NAD+ <=> NADP+. NADPH + NAD+ <=> NADP+ + NADH (R00112, EC 1.6.1.1). Catalysed by NAD(P) transhydrogenase: B2G49_08675.
NAD+ => Nicotinamide. NAD+ + Histone N6-acetyl-L-lysine + H2O <=> Nicotinamide + Histone-L-lysine + O-Acetyl-ADP-ribose + H+ (R10633, EC 2.3.1.286). Catalysed by NAD-dependent protein deacetylase/lipoamidase: B2G49_13485.
NAD+ => Nicotinamide. NAD+ + Protein N6-acetyl-L-lysine + H2O <=> Nicotinamide + Protein lysine + O-Acetyl-ADP-ribose + H+ (R10634, EC 2.3.1.286). Catalysed by NAD-dependent protein deacetylase/lipoamidase: B2G49_13485.
Nicotinamide D-ribonucleotide => Nicotinate D-ribonucleotide. Nicotinamide D-ribonucleotide + H2O <=> Nicotinate D-ribonucleotide + Ammonia (R02322, EC 3.5.1.42). Catalysed by nicotinamide-nucleotide amidase: B2G49_12905.
Nicotinamide D-ribonucleotide => Nicotinamide-beta-riboside. Nicotinamide D-ribonucleotide + H2O <=> Nicotinamide-beta-riboside + Orthophosphate (R02323, EC 3.1.3.5). Catalysed by 5'/3'-nucleotidase: B2G49_12525.
Nicotinamide-beta-riboside <=> Nicotinamide. Nicotinamide-beta-riboside + Orthophosphate <=> Nicotinamide + alpha-D-Ribose 1-phosphate (R02294, EC 2.4.2.1). Catalysed by purine-nucleoside phosphorylase: B2G49_01960.

Modules complete in this genome:
NAD biosynthesis, aspartate => quinolinate => NAD (M00115)
Nicotinate degradation, nicotinate => fumarate (M00622)
